One subsystem of BC03_26 (blhansen/GEM_method_review), a genome-scale metabolic model of an organism or community that the file does not name: 6 reactions and 8 genes.
The model file names no subsystems; reactions are grouped by the subsystem or pathway that their identifiers have in BiGG, VMH, KEGG or MetaCyc, so a group may be only a fragment of its pathway.

1. GDP-L-fucose synthase, EC 1.1.1.271
   GDP-4-dehydro-6-deoxy-alpha-D-mannose(2-) + H+ + NADPH(4-) => GDP-L-fucose(2-) + NADP(3-)  (cytoplasm)
   Genes: HGNC:12390

2. ketohexokinase, EC 2.7.1.3
   ATP(4-) + D-fructose => ADP(3-) + keto-D-fructose 1-phosphate + H+  (cytoplasm)
   Genes: HGNC:6315

3. D-Fructose 1-phosphate D-glyceraldehyde-3-phosphate-lyase, EC 4.1.2.13
   keto-D-fructose 1-phosphate <=> glycerone phosphate(2-) + D-glyceraldehyde  (cytoplasm)
   Genes: HGNC:414 or HGNC:417 or HGNC:418

4. triokinase, EC 2.7.1.28
   ATP(4-) + D-glyceraldehyde => ADP(3-) + glyceraldehyde 3-phosphate(2-) + H+  (cytoplasm)

5. Glycolysis / Glyconeogenesis EC:2.7.1.1
   dATP(4-) + D-fructose => dADP(3-) + D-fructose 6-phosphate(2-) + H+  (cytoplasm)
   Genes: HGNC:4922 or HGNC:4923 or HGNC:4925

6. UTP:D-fructose-6-phosphate 1-phosphotransferase EC:2.7.1.11
   D-fructose 6-phosphate(2-) + UTP(4-) => keto-D-fructose 1,6-bisphosphate + H+ + UDP(3-)  (cytoplasm)

Subsystem: Fructose and mannose metabolism